KBase model GCF_000816085.1: Reactions with no subsystem (part 1 of 2)
Organism: Staphylococcus hyicus
248 reactions and 181 genes.

1. FACOAL160(ISO), EC 6.2.1.3
   ATP + CoA + fa6 → PPi + AMP + fa6coa  (cytosol)
   Genes: SHYC_RS10525 and fadD [SHYC_RS01110]

2. isohexadecanoyl-1-acylglycerol-3-phosphate O-acyltransferase, EC 2.3.1.51
   fa6coa + 1-isohexadecanoyl-sn-glycerol 3-phosphate → CoA + H+ + 1,2-diisohexadecanoyl-sn-glycerol 3-phosphate  (cytosol)
   Genes: SHYC_RS05800

3. isohexadecanoyl-phosphatidate cytidylyltransferase, EC 2.7.7.41
   CTP + 1,2-diisohexadecanoyl-sn-glycerol 3-phosphate ⇌ PPi + H+ + CDP-1,2-diisohexadecanoylglycerol  (cytosol)
   Genes: SHYC_RS07875

4. isohexadecanoyl-CDPdiacylglycerol:sn-glycerol-3-phosphate 3-phosphatidyltransferase, EC 2.7.8.5
   Glycerol-3-phosphate + CDP-1,2-diisohexadecanoylglycerol ⇌ CMP + Diisohexadecanoylphosphatidylglycerophosphate  (cytosol)
   Genes: pgsA [SHYC_RS07750]

5. isohexadecanoyl-Diacylglycerol kinase, EC 2.7.1.107
   ATP + 1,2-Diisohexadecanoyl-sn-glycerol ⇌ ADP + 1,2-diisohexadecanoyl-sn-glycerol 3-phosphate  (cytosol)
   Genes: SHYC_RS06495

6. isohexadecanoyl-glycerol-3-phosphate O-acyltransferase, EC 2.3.1.15
   Glycerol-3-phosphate + fa6coa → CoA + 1-isohexadecanoyl-sn-glycerol 3-phosphate  (cytosol)
   Genes: plsX [SHYC_RS08045] and plsY [SHYC_RS07410]

7. 14-methyl-pentadecanoyl-ACP:[acyl-carrier-protein] transferase, EC 2.3.1.0
   CoA + 2 H+ + 14-methyl-pentadecanoyl-ACP ⇌ fa6coa + ACP  (cytosol)
   Genes: fabD [SHYC_RS08040]

8. [Acyl-carrier-protein] acetyltransferase
   CoA + Myristoyl-ACP ⇌ Myristoyl-CoA + ACP  (cytosol)
   Genes: fabD [SHYC_RS08040]

9. myristoyl-glycerol-3-phosphate O-acyltransferase, EC 2.3.1.15
   Glycerol-3-phosphate + Myristoyl-CoA → CoA + 1-tetradecanoyl-sn-glycerol 3-phosphate  (cytosol)
   Genes: plsX [SHYC_RS08045] and plsY [SHYC_RS07410]

10. myristoyl-1-acylglycerol-3-phosphate O-acyltransferase, EC 2.3.1.51
   H+ + Myristoyl-CoA + 1-tetradecanoyl-sn-glycerol 3-phosphate → CoA + 1,2-ditetradecanoyl-sn-glycerol 3-phosphate  (cytosol)
   Genes: SHYC_RS05800

11. stearyl-ACP:[acyl-carrier-protein] transferase, EC 2.3.1.3
   CoA + H+ + Octodecanoyl-ACP ⇌ strcoa + ACP  (cytosol)
   Genes: fabD [SHYC_RS08040]

12. stearoyl-1-acylglycerol-3-phosphate O-acyltransferase, EC 2.3.1.51
   H+ + strcoa + 1-octadecanoyl-sn-glycerol 3-phosphate → CoA + 1,2-dioctadecanoyl-sn-glycerol 3-phosphate  (cytosol)
   Genes: SHYC_RS05800

13. 13-methyl-tetra-decanoyl-ACP:[acyl-carrier-protein] transferase, EC 2.3.1.0
   CoA + 2 H+ + 13-methyl-tetra-decanoyl-ACP ⇌ fa3coa + ACP  (cytosol)
   Genes: fabD [SHYC_RS08040]

14. isopentadecanoyl-glycerol-3-phosphate O-acyltransferase, EC 2.3.1.15
   Glycerol-3-phosphate + fa3coa → CoA + 1-isopentadecanoyl-sn-glycerol 3-phosphate  (cytosol)
   Genes: plsX [SHYC_RS08045] and plsY [SHYC_RS07410]

15. isopentadecanoyl-1-acylglycerol-3-phosphate O-acyltransferase, EC 2.3.1.51
   fa3coa + 1-isopentadecanoyl-sn-glycerol 3-phosphate → CoA + H+ + 1,2-diisopentadecanoyl-sn-glycerol 3-phosphate  (cytosol)
   Genes: SHYC_RS05800

16. isopentadecanoyl-Diacylglycerol kinase, EC 2.7.1.107
   ATP + 1,2-Diisopentadecanoyl-sn-glycerol ⇌ ADP + 1,2-diisopentadecanoyl-sn-glycerol 3-phosphate  (cytosol)
   Genes: SHYC_RS06495

17. isopentadecanoyl-phosphatidate cytidylyltransferase, EC 2.7.7.41
   CTP + 1,2-diisopentadecanoyl-sn-glycerol 3-phosphate ⇌ PPi + H+ + CDP-1,2-diisopentadecanoylglycerol  (cytosol)
   Genes: SHYC_RS07875

18. isopentadecanoyl-CDPdiacylglycerol:sn-glycerol-3-phosphate 3-phosphatidyltransferase, EC 2.7.8.5
   Glycerol-3-phosphate + CDP-1,2-diisopentadecanoylglycerol ⇌ CMP + Diisopentadecanoylphosphatidylglycerophosphate  (cytosol)
   Genes: pgsA [SHYC_RS07750]

19. 2-methylbutanoyl-CoA:[acyl-carrier-protein] transferase, EC 2.3.1.0
   2-Methylbutyryl-CoA + ACP ⇌ CoA + H+ + 2-methylbutyryl-ACP  (cytosol)
   Genes: fabD [SHYC_RS08040]

20. 4-methyl-3-oxo-hexanoyl-ACP:malonyl-[acyl-carrier-protein] C-acyltransferase (decarboxylating), EC 2.3.1.0
   Malonyl-acyl-carrierprotein- + 2-methylbutyryl-ACP → CO2 + ACP + 4-methyl-3-oxo-hexanoyl-ACP  (cytosol)
   Genes: fabF [SHYC_RS09155] and SHYC_RS09160

21. 2-methylpropionyl-CoA:[acyl-carrier-protein] transferase, EC 2.3.1.0
   Isobutyryl-CoA + ACP ⇌ CoA + H+ + isobutyryl-ACP  (cytosol)
   Genes: fabD [SHYC_RS08040]

22. 2-methylpropionyl-ACP:malonyl-[acyl-carrier-protein] C-acyltransferase (decarboxylating), EC 2.3.1.0
   Malonyl-acyl-carrierprotein- + isobutyryl-ACP → CO2 + ACP + 4-methyl-3-oxo-pentanoyl-ACP  (cytosol)
   Genes: fabF [SHYC_RS09155] and SHYC_RS09160

23. 14-methyl-hexa-decanoyl-ACP:[acyl-carrier-protein] transferase, EC 2.3.1.0
   CoA + 2 H+ + 14-methyl-hexa-decanoyl-ACP ⇌ fa12coa + ACP  (cytosol)
   Genes: fabD [SHYC_RS08040]

24. anteisoheptadecanoyl-1-acylglycerol-3-phosphate O-acyltransferase, EC 2.3.1.51
   fa12coa + 1-anteisoheptadecanoyl-sn-glycerol 3-phosphate → CoA + H+ + 1,2-dianteisoheptadecanoyl-sn-glycerol 3-phosphate  (cytosol)
   Genes: SHYC_RS05800

25. anteisoheptadecanoyl-Diacylglycerol kinase, EC 2.7.1.107
   ATP + 1,2-Dianteisoheptadecanoyl-sn-glycerol ⇌ ADP + 1,2-dianteisoheptadecanoyl-sn-glycerol 3-phosphate  (cytosol)
   Genes: SHYC_RS06495

26. anteisoheptadecanoyl-phosphatidate cytidylyltransferase, EC 2.7.7.41
   CTP + 1,2-dianteisoheptadecanoyl-sn-glycerol 3-phosphate ⇌ PPi + H+ + CDP-1,2-dianteisoheptadecanoylglycerol  (cytosol)
   Genes: SHYC_RS07875

27. anteisoheptadecanoyl-CDPdiacylglycerol:sn-glycerol-3-phosphate 3-phosphatidyltransferase, EC 2.7.8.5
   Glycerol-3-phosphate + CDP-1,2-dianteisoheptadecanoylglycerol ⇌ CMP + Dianteisoheptadecanoylphosphatidylglycerophosphate  (cytosol)
   Genes: pgsA [SHYC_RS07750]

28. anteisoheptadecanoyl-Phosphatidylglycerophosphate phosphohydrolase, EC 3.1.3.27
   H2O + Dianteisoheptadecanoylphosphatidylglycerophosphate → Phosphate + H+ + Dianteisoheptadecanoylphosphatidylglycerol  (cytosol)

29. anteisoheptadecanoyl-cardiolipin synthase
   2 Dianteisoheptadecanoylphosphatidylglycerol ⇌ Glycerol + Anteisoheptadecanoylcardiolipin (B. subtilis)  (cytosol)
   Genes: cls [SHYC_RS01510] and cls [SHYC_RS03755]

30. stearoyl-cardiolipin synthase
   2 Phosphatidylglycerol dioctadecanoyl ⇌ Glycerol + Stearoylcardiolipin (B. subtilis)  (cytosol)
   Genes: cls [SHYC_RS01510] and cls [SHYC_RS03755]

31. isoheptadecanoyl-cardiolipin synthase
   2 Diisoheptadecanoylphosphatidylglycerol ⇌ Glycerol + Isoheptadecanoylcardiolipin (B. subtilis)  (cytosol)
   Genes: cls [SHYC_RS01510] and cls [SHYC_RS03755]

32. myristoyl-cardiolipin synthase
   2 Phosphatidylglycerol ditetradecanoyl ⇌ Glycerol + Myristoylcardiolipin (B. subtilis)  (cytosol)
   Genes: cls [SHYC_RS01510] and cls [SHYC_RS03755]

33. isohexadecanoyl-cardiolipin synthase
   2 Diisohexadecanoylphosphatidylglycerol ⇌ Glycerol + Isohexadecanoylcardiolipin (B. subtilis)  (cytosol)
   Genes: cls [SHYC_RS01510] and cls [SHYC_RS03755]

34. isopentadecanoyl-cardiolipin synthase
   2 Diisopentadecanoylphosphatidylglycerol ⇌ Glycerol + Isopentadecanoylcardiolipin (B. subtilis)  (cytosol)
   Genes: cls [SHYC_RS01510] and cls [SHYC_RS03755]

35. palmitoyl-cardiolipin synthase
   2 Phosphatidylglycerol dihexadecanoyl ⇌ Glycerol + Palmitoylcardiolipin (B. subtilis)  (cytosol)
   Genes: cls [SHYC_RS01510] and cls [SHYC_RS03755]

36. isotetradecanoyl-cardiolipin synthase
   2 Diisotetradecanoylphosphatidylglycerol ⇌ Glycerol + Isotetradecanoylcardiolipin (B. subtilis)  (cytosol)
   Genes: cls [SHYC_RS01510] and cls [SHYC_RS03755]

37. anteisopentadecanoyl-cardiolipin synthase
   2 Dianteisopentadecanoylphosphatidylglycerol ⇌ Glycerol + Anteisopentadecanoylcardiolipin (B. subtilis)  (cytosol)
   Genes: cls [SHYC_RS01510] and cls [SHYC_RS03755]

38. GramPositiveBiomass auto biomass
   41.2914 ATP + 0.00793966 NAD + 0.00793966 NADP + 0.00793966 CoA + 0.00793966 FAD + 0.00793966 Pyridoxal phosphate + 0.00793966 S-Adenosyl-L-methionine + 0.261005 L-Glutamate + 0.00793966 Heme + 0.00793966 Mn2+ + 0.409331 Glycine + 0.00793966 Zn2+ + 0.267561 L-Alanine + 0.0424026 GTP + 0.323695 L-Lysine + 0.148326 L-Aspartate + 0.00793966 GSH + 0.00793966 Sulfate + 0.193398 L-Arginine + 0.0261242 CTP + 0.261005 L-Glutamine + 0.216753 L-Serine + 0.00793966 TPP + 0.00793966 Cu2+ + 0.113498 L-Methionine + 0.0282247 UTP + 0.00793966 Ca2+ + 0.0544956 L-Tryptophan + 0.176189 L-Phenylalanine + 41.257 H+ + 0.11104 L-Tyrosine + 0.056954 L-Cysteine + 0.00793966 Tetrahydrofolate + 0.00793966 Cl- + 0.34746 L-Leucine + 0.017309 dATP + 0.00793966 Putrescine + 0.0819482 L-Histidine + 0.161028 L-Proline + 0.148326 L-Asparagine + 0.00793966 Co2+ + 0.307716 L-Valine + 0.186842 L-Threonine + 0.00793966 Calomide + 0.00793966 10-Formyltetrahydrofolate + 0.00793966 K+ + 0.00793966 Riboflavin + 0.00956835 dGTP + 0.00793966 Mg + 0.00793966 Spermidine + 0.270429 L-Isoleucine + 0.00793966 5-Methyltetrahydrofolate + 0.00956835 dCTP + 0.017309 TTP + 0.00793966 Siroheme + 0.00180606 Bactoprenyl diphosphate + 0.00793966 Fe2+ + 0.00793966 fe3 + 0.00180606 tcam + 0.00793966 ACP + 0.00793966 2-Demethylmenaquinone 8 + 0.00793966 Menaquinone 8 + 0.00858713 phosphatidylethanolamine dioctadecanoyl + 0.00858713 Phosphatidylglycerol dioctadecanoyl + 0.00793966 Ubiquinone-8 + 0.00180606 Peptidoglycan polymer (n subunits) + 0.00180606 glycerol teichoic acid (n=45), linked, unsubstituted + 0.00180606 glycerol teichoic acid (n=45), linked, D-ala substituted + 0.00180606 glycerol teichoic acid (n=45), linked, glucose substituted + 0.00858713 Diisoheptadecanoylphosphatidylethanolamine + 0.00858713 Dianteisoheptadecanoylphosphatidylethanolamine + 0.00858713 Diisoheptadecanoylphosphatidylglycerol + 0.00858713 Dianteisoheptadecanoylphosphatidylglycerol + 0.00180606 Stearoyllipoteichoic acid (n=24), linked, unsubstituted + 0.00180606 Isoheptadecanoyllipoteichoic acid (n=24), linked, unsubstituted + 0.00180606 Anteisoheptadecanoyllipoteichoic acid (n=24), linked, unsubstituted + 0.00180606 Stearoyllipoteichoic acid (n=24), linked, glucose substituted + 0.00180606 Isoheptadecanoyllipoteichoic acid (n=24), linked, glucose substituted + 0.00180606 Anteisoheptadecanoyllipoteichoic acid (n=24), linked, glucose substituted + 0.00180606 Stearoyllipoteichoic acid (n=24), linked, N-acetyl-D-glucosamine + 0.00180606 Isoheptadecanoyllipoteichoic acid (n=24), linked, N-acetyl-D-glucosamine + 0.00180606 Anteisoheptadecanoyllipoteichoic acid (n=24), linked, N-acetyl-D-glucosamine + 0.00180606 Stearoyllipoteichoic acid (n=24), linked, D-alanine substituted + 0.00180606 Isoheptadecanoyllipoteichoic acid (n=24), linked, D-alanine substituted + 0.00180606 Anteisoheptadecanoyllipoteichoic acid (n=24), linked, D-alanine substituted + 0.00858713 Stearoylcardiolipin (B. subtilis) + 0.00858713 Isoheptadecanoylcardiolipin (B. subtilis) + 0.00858713 Anteisoheptadecanoylcardiolipin (B. subtilis) + Protein biosynthesis + DNA replication + RNA transcription → 45.354 H2O + 41.257 ADP + 41.2491 Phosphate + 0.184901 PPi + 0.00793966 Dimethylbenzimidazole + 0.00793966 Cobinamide + Biomass + 0.00793966 apo-ACP + 0.00722423 Peptidoglycan polymer (n-1 subunits)  (cytosol)

39. Teichoic acid (glucose substituted) export, EC 3.6.3.40
   Prenol-45n teichoic acid-glucose substituted + Peptidoglycan polymer (n-1 subunits) ⇌ H+ + Undecaprenylphosphate + glycerol teichoic acid (n=45), linked, glucose substituted  (cytosol)
   Genes: SHYC_RS08845 and SHYC_RS08805 and SHYC_RS04385 and SHYC_RS04380 and tagH [SHYC_RS10260] and SHYC_RS10255

40. Teichoic acid (unsubstituted) export, EC 3.6.3.40
   Prenol-45n teichoic acid + Peptidoglycan polymer (n-1 subunits) ⇌ H+ + Undecaprenylphosphate + glycerol teichoic acid (n=45), linked, unsubstituted  (cytosol)
   Genes: SHYC_RS08845 and SHYC_RS08805 and SHYC_RS04380 and SHYC_RS04385 and tagH [SHYC_RS10260] and SHYC_RS10255

41. Teichoic acid (D-alanine substituted) export, EC 3.6.3.40
   Prenol-45n teichoic acid-alanine substituted + Peptidoglycan polymer (n-1 subunits) ⇌ H+ + Undecaprenylphosphate + glycerol teichoic acid (n=45), linked, D-ala substituted  (cytosol)
   Genes: SHYC_RS08845 and SHYC_RS08805 and SHYC_RS04380 and SHYC_RS04385 and tagH [SHYC_RS10260] and SHYC_RS10255

42. Peptidoglycan subunit synthesis
   Undecaprenyl-diphospho-N-acetylmuramoyl--N-acetylglucosamine-L-ala-D-glu-meso-2-6-diaminopimeloyl-D-ala-D-ala + Peptidoglycan polymer (n-1 subunits) ⇌ Bactoprenyl diphosphate + Peptidoglycan polymer (n subunits)  (cytosol)
   Genes: SHYC_RS07070 and sgtB [SHYC_RS04365] and SHYC_RS05785

43. anteisoheptadecanoyl-CDPdiacylglycerol-serine O-phosphatidyltransferase, EC 2.7.8.8
   L-Serine + CDP-1,2-dianteisoheptadecanoylglycerol → CMP + 2 H+ + Dianteisoheptadecanoylphosphatidylserine  (cytosol)

44. anteisoheptadecanoyl-phosphatidylserine decarboxylase, EC 4.1.1.65
   2 H+ + Dianteisoheptadecanoylphosphatidylserine → CO2 + Dianteisoheptadecanoylphosphatidylethanolamine  (cytosol)

45. anteisoheptadecanoyl-glycerol-3-phosphate O-acyltransferase, EC 2.3.1.15
   Glycerol-3-phosphate + fa12coa → CoA + 1-anteisoheptadecanoyl-sn-glycerol 3-phosphate  (cytosol)
   Genes: plsX [SHYC_RS08045] and plsY [SHYC_RS07410]

46. 12-methyl-tetra-decanoyl-ACP:[acyl-carrier-protein] transferase, EC 2.3.1.0
   CoA + 2 H+ + 12-methyl-tetra-decanoyl-ACP ⇌ fa4coa + ACP  (cytosol)
   Genes: fabD [SHYC_RS08040]

47. anteisopentadecanoyl-glycerol-3-phosphate O-acyltransferase, EC 2.3.1.15
   Glycerol-3-phosphate + fa4coa → CoA + 1-anteisopentadecanoyl-sn-glycerol 3-phosphate  (cytosol)
   Genes: plsX [SHYC_RS08045] and plsY [SHYC_RS07410]

48. anteisopentadecanoyl-1-acylglycerol-3-phosphate O-acyltransferase, EC 2.3.1.51
   fa4coa + 1-anteisopentadecanoyl-sn-glycerol 3-phosphate → CoA + H+ + 1,2-dianteisopentadecanoyl-sn-glycerol 3-phosphate  (cytosol)
   Genes: SHYC_RS05800

49. anteisopentadecanoyl-phosphatidate cytidylyltransferase, EC 2.7.7.41
   CTP + 1,2-dianteisopentadecanoyl-sn-glycerol 3-phosphate ⇌ PPi + H+ + CDP-1,2-dianteisopentadecanoylglycerol  (cytosol)
   Genes: SHYC_RS07875

50. anteisopentadecanoyl-CDPdiacylglycerol:sn-glycerol-3-phosphate 3-phosphatidyltransferase, EC 2.7.8.5
   Glycerol-3-phosphate + CDP-1,2-dianteisopentadecanoylglycerol ⇌ CMP + Dianteisopentadecanoylphosphatidylglycerophosphate  (cytosol)
   Genes: pgsA [SHYC_RS07750]

51. anteisopentadecanoyl-Diacylglycerol kinase, EC 2.7.1.107
   ATP + 1,2-Dianteisopentadecanoyl-sn-glycerol ⇌ ADP + 1,2-dianteisopentadecanoyl-sn-glycerol 3-phosphate  (cytosol)
   Genes: SHYC_RS06495

52. 12-methyl-tridecanoyl-ACP:[acyl-carrier-protein] transferase, EC 2.3.1.0
   CoA + 2 H+ + 12-methyl-tridecanoyl-ACP ⇌ fa1coa + ACP  (cytosol)
   Genes: fabD [SHYC_RS08040]

53. isotetradecanoyl-1-acylglycerol-3-phosphate O-acyltransferase, EC 2.3.1.51
   fa1coa + 1-isotetradecanoyl-sn-glycerol 3-phosphate → CoA + H+ + 1,2-diisotetradecanoyl-sn-glycerol 3-phosphate  (cytosol)
   Genes: SHYC_RS05800

54. isotetradecanoyl-phosphatidate cytidylyltransferase, EC 2.7.7.41
   CTP + 1,2-diisotetradecanoyl-sn-glycerol 3-phosphate ⇌ PPi + H+ + CDP-1,2-diisotetradecanoylglycerol  (cytosol)
   Genes: SHYC_RS07875

55. isotetradecanoyl-CDPdiacylglycerol:sn-glycerol-3-phosphate 3-phosphatidyltransferase, EC 2.7.8.5
   Glycerol-3-phosphate + CDP-1,2-diisotetradecanoylglycerol ⇌ CMP + Diisotetradecanoylphosphatidylglycerophosphate  (cytosol)
   Genes: pgsA [SHYC_RS07750]

56. isotetradecanoyl-Diacylglycerol kinase, EC 2.7.1.107
   ATP + 1,2-Diisotetradecanoyl-sn-glycerol ⇌ ADP + 1,2-diisotetradecanoyl-sn-glycerol 3-phosphate  (cytosol)
   Genes: SHYC_RS06495

57. isotetradecanoyl-glycerol-3-phosphate O-acyltransferase, EC 2.3.1.15
   Glycerol-3-phosphate + fa1coa → CoA + 1-isotetradecanoyl-sn-glycerol 3-phosphate  (cytosol)
   Genes: plsX [SHYC_RS08045] and plsY [SHYC_RS07410]

58. 15-methyl-hexa-decanoyl-ACP:[acyl-carrier-protein] transferase, EC 2.3.1.0
   CoA + 2 H+ + 15-methyl-hexa-decanoyl-ACP ⇌ fa11coa + ACP  (cytosol)
   Genes: fabD [SHYC_RS08040]

59. isoheptadecanoyl-glycerol-3-phosphate O-acyltransferase, EC 2.3.1.15
   Glycerol-3-phosphate + fa11coa → CoA + 1-isoheptadecanoyl-sn-glycerol 3-phosphate  (cytosol)
   Genes: plsX [SHYC_RS08045] and plsY [SHYC_RS07410]

60. isoheptadecanoyl-1-acylglycerol-3-phosphate O-acyltransferase, EC 2.3.1.51
   fa11coa + 1-isoheptadecanoyl-sn-glycerol 3-phosphate → CoA + H+ + 1,2-diisoheptadecanoyl-sn-glycerol 3-phosphate  (cytosol)
   Genes: SHYC_RS05800

61. isoheptadecanoyl-Diacylglycerol kinase, EC 2.7.1.107
   ATP + 1,2-Diisoheptadecanoyl-sn-glycerol ⇌ ADP + 1,2-diisoheptadecanoyl-sn-glycerol 3-phosphate  (cytosol)
   Genes: SHYC_RS06495

62. isoheptadecanoyl-phosphatidate cytidylyltransferase, EC 2.7.7.41
   CTP + 1,2-diisoheptadecanoyl-sn-glycerol 3-phosphate ⇌ PPi + H+ + CDP-1,2-diisoheptadecanoylglycerol  (cytosol)
   Genes: SHYC_RS07875

63. isoheptadecanoyl-CDPdiacylglycerol:sn-glycerol-3-phosphate 3-phosphatidyltransferase, EC 2.7.8.5
   Glycerol-3-phosphate + CDP-1,2-diisoheptadecanoylglycerol ⇌ CMP + Diisoheptadecanoylphosphatidylglycerophosphate  (cytosol)
   Genes: pgsA [SHYC_RS07750]

64. isoheptadecanoyl-Phosphatidylglycerophosphate phosphohydrolase, EC 3.1.3.27
   H2O + Diisoheptadecanoylphosphatidylglycerophosphate → Phosphate + H+ + Diisoheptadecanoylphosphatidylglycerol  (cytosol)

65. isoheptadecanoyl-CDPdiacylglycerol-serine O-phosphatidyltransferase, EC 2.7.8.8
   L-Serine + CDP-1,2-diisoheptadecanoylglycerol → CMP + 2 H+ + Diisoheptadecanoylphosphatidylserine  (cytosol)

66. isoheptadecanoyl-phosphatidylserine decarboxylase, EC 4.1.1.65
   2 H+ + Diisoheptadecanoylphosphatidylserine → CO2 + Diisoheptadecanoylphosphatidylethanolamine  (cytosol)

67. 3-methylbutanoyl-CoA:[acyl-carrier-protein] transferase, EC 2.3.1.0
   Isovaleryl-CoA + ACP ⇌ CoA + H+ + isovaleryl-ACP  (cytosol)
   Genes: fabD [SHYC_RS08040]

68. 3-methylbutanoyl-ACP:malonyl-[acyl-carrier-protein] C-acyltransferase (decarboxylating), EC 2.3.1.0
   Malonyl-acyl-carrierprotein- + isovaleryl-ACP → CO2 + ACP + 5-methyl-3-oxo-hexanoyl-ACP  (cytosol)
   Genes: SHYC_RS09160 and fabF [SHYC_RS09155]

69. 5-methyl-3-oxo-hexanoyl-ACP:NADP+ oxidoreductase, EC 1.1.1.0
   NADPH + H+ + 5-methyl-3-oxo-hexanoyl-ACP ⇌ NADP + 5-methyl-3-hydroxy-hexanoyl-ACP  (cytosol)
   Genes: fabG [SHYC_RS00390] and SHYC_RS01230 and fabG [SHYC_RS08035]

70. 5-methyl-3-hydroxy-hexanoyl-ACP hydro-lyase, EC 4.2.1.0
   5-methyl-3-hydroxy-hexanoyl-ACP → H2O + 5-methyl-trans-hex-2-enoyl-ACP  (cytosol)

71. 5-methyl-trans-hex-2-enoyl-ACP:NAD+ oxidoreductase (A-specific), EC 1.3.1.0
   NADH + H+ + 5-methyl-trans-hex-2-enoyl-ACP → NAD + 5-methyl-hexanoyl-ACP  (cytosol)
   Genes: fabI [SHYC_RS09050]

72. 5-methyl-hexanoyl-ACP:malonyl-[acyl-carrier-protein] C-acyltransferase (decarboxylating), EC 2.3.1.0
   Malonyl-acyl-carrierprotein- + 5-methyl-hexanoyl-ACP → CO2 + ACP + 7-methyl-3-oxo-octanoyl-ACP  (cytosol)
   Genes: SHYC_RS09160 and fabF [SHYC_RS09155]

73. 7-methyl-3-oxo-octanoyl-ACP:NADP+ oxidoreductase, EC 1.1.1.0
   NADPH + H+ + 7-methyl-3-oxo-octanoyl-ACP ⇌ NADP + 7-methyl-3-hydroxy-octanoyl-ACP  (cytosol)
   Genes: fabG [SHYC_RS00390] and SHYC_RS01230 and fabG [SHYC_RS08035]

74. 7-methyl-3-hydroxy-octanoyl-ACP hydro-lyase, EC 4.2.1.0
   7-methyl-3-hydroxy-octanoyl-ACP → H2O + 7-methyl-trans-oct-2-enoyl-ACP  (cytosol)

75. 7-methyl-trans-oct-2-enoyl-ACP:NAD+ oxidoreductase (A-specific), EC 1.3.1.0
   NADH + H+ + 7-methyl-trans-oct-2-enoyl-ACP → NAD + 7-methyl-octanoyl-ACP  (cytosol)
   Genes: fabI [SHYC_RS09050]

76. 7-methyl-octanoyl-ACP:malonyl-[acyl-carrier-protein] C-acyltransferase (decarboxylating), EC 2.3.1.0
   Malonyl-acyl-carrierprotein- + 7-methyl-octanoyl-ACP → CO2 + ACP + 9-methyl-3-oxo-decanoyl-ACP  (cytosol)
   Genes: fabF [SHYC_RS09155] and SHYC_RS09160

77. 9-methyl-3-oxo-decanoyl-ACP:NADP+ oxidoreductase, EC 1.1.1.0
   NADPH + H+ + 9-methyl-3-oxo-decanoyl-ACP ⇌ NADP + 9-methyl-3-hydroxy-decanoyl-ACP  (cytosol)
   Genes: fabG [SHYC_RS00390] and SHYC_RS01230 and fabG [SHYC_RS08035]

78. 9-methyl-3-hydroxy-decanoyl-ACP hydro-lyase, EC 4.2.1.0
   9-methyl-3-hydroxy-decanoyl-ACP → H2O + 9-methyl-trans-dec-2-enoyl-ACP  (cytosol)

79. 9-methyl-trans-dec-2-enoyl-ACP:NAD+ oxidoreductase (A-specific), EC 1.3.1.0
   NADH + H+ + 9-methyl-trans-dec-2-enoyl-ACP → NAD + 9-methyl-decanoyl-ACP  (cytosol)
   Genes: fabI [SHYC_RS09050]

80. 9-methyl-decanoyl-ACP:malonyl-[acyl-carrier-protein] C-acyltransferase (decarboxylating), EC 2.3.1.0
   Malonyl-acyl-carrierprotein- + 9-methyl-decanoyl-ACP → CO2 + ACP + 11-methyl-3-oxo-dodecanoyl-ACP  (cytosol)
   Genes: fabF [SHYC_RS09155] and SHYC_RS09160

81. 11-methyl-3-oxo-dodecanoyl-ACP:NADP+ oxidoreductase, EC 1.1.1.0
   NADPH + H+ + 11-methyl-3-oxo-dodecanoyl-ACP ⇌ NADP + 11-methyl-3-hydroxy-dodecanoyl-ACP  (cytosol)
   Genes: fabG [SHYC_RS00390] and SHYC_RS01230 and fabG [SHYC_RS08035]

82. 11-methyl-3-hydroxy-dodecanoyl-ACP hydro-lyase, EC 4.2.1.0
   11-methyl-3-hydroxy-dodecanoyl-ACP → H2O + 11-methyl-trans-dodec-2-enoyl-ACP  (cytosol)

83. 11-methyl-trans-dodec-2-enoyl-ACP:NAD+ oxidoreductase (A-specific), EC 1.3.1.0
   NADH + H+ + 11-methyl-trans-dodec-2-enoyl-ACP → NAD + 11-methyl-dodecanoyl-ACP  (cytosol)
   Genes: fabI [SHYC_RS09050]

84. 11-methyl-dodecanoyl-ACP:malonyl-[acyl-carrier-protein] C-acyltransferase (decarboxylating), EC 2.3.1.0
   Malonyl-acyl-carrierprotein- + 11-methyl-dodecanoyl-ACP → CO2 + ACP + 13-methyl-3-oxo-tetra-decanoyl-ACP  (cytosol)
   Genes: fabF [SHYC_RS09155] and SHYC_RS09160

85. 13-methyl-3-oxo-tetra-decanoyl-ACP:NADP+ oxidoreductase, EC 1.1.1.0
   NADPH + H+ + 13-methyl-3-oxo-tetra-decanoyl-ACP ⇌ NADP + 13-methyl-3-hydroxy-tetra-decanoyl-ACP  (cytosol)
   Genes: fabG [SHYC_RS00390] and SHYC_RS01230 and fabG [SHYC_RS08035]

86. 13-methyl-3-hydroxy-tetra-decanoyl-ACP hydro-lyase, EC 4.2.1.0
   13-methyl-3-hydroxy-tetra-decanoyl-ACP → H2O + 13-methyl-trans-tetra-dec-2-enoyl-ACP  (cytosol)

87. 13-methyl-trans-tetra-dec-2-enoyl-ACP:NAD+ oxidoreductase (A-specific), EC 1.3.1.0
   NADH + H+ + 13-methyl-trans-tetra-dec-2-enoyl-ACP → NAD + 13-methyl-tetra-decanoyl-ACP  (cytosol)
   Genes: fabI [SHYC_RS09050]

88. 13-methyl-tetra-decanoyl-ACP:malonyl-[acyl-carrier-protein] C-acyltransferase (decarboxylating), EC 2.3.1.0
   Malonyl-acyl-carrierprotein- + 13-methyl-tetra-decanoyl-ACP → CO2 + ACP + 15-methyl-3-oxo-hexa-decanoyl-ACP  (cytosol)
   Genes: fabF [SHYC_RS09155] and SHYC_RS09160

89. 15-methyl-3-oxo-hexa-decanoyl-ACP:NADP+ oxidoreductase, EC 1.1.1.0
   NADPH + H+ + 15-methyl-3-oxo-hexa-decanoyl-ACP ⇌ NADP + 15-methyl-3-hydroxy-hexa-decanoyl-ACP  (cytosol)
   Genes: fabG [SHYC_RS00390] and SHYC_RS01230 and fabG [SHYC_RS08035]

90. 15-methyl-3-hydroxy-hexa-decanoyl-ACP hydro-lyase, EC 4.2.1.0
   15-methyl-3-hydroxy-hexa-decanoyl-ACP → H2O + 15-methyl-trans-hexa-dec-2-enoyl-ACP  (cytosol)

91. 15-methyl-trans-hexa-dec-2-enoyl-ACP:NAD+ oxidoreductase (A-specific), EC 1.3.1.0
   NADH + H+ + 15-methyl-trans-hexa-dec-2-enoyl-ACP → NAD + 15-methyl-hexa-decanoyl-ACP  (cytosol)
   Genes: fabI [SHYC_RS09050]

92. 4-methyl-3-oxo-pentanoyl-ACP:NADP+ oxidoreductase, EC 1.1.1.0
   NADPH + H+ + 4-methyl-3-oxo-pentanoyl-ACP ⇌ NADP + 4-methyl-3-hydroxy-pentanoyl-ACP  (cytosol)
   Genes: fabG [SHYC_RS00390] and SHYC_RS01230 and fabG [SHYC_RS08035]

93. 4-methyl-3-oxo-hexanoyl-ACP:NADP+ oxidoreductase, EC 1.1.1.0
   NADPH + H+ + 4-methyl-3-oxo-hexanoyl-ACP ⇌ NADP + 4-methyl-3-hydroxy-hexanoyl-ACP  (cytosol)
   Genes: fabG [SHYC_RS00390] and SHYC_RS01230 and fabG [SHYC_RS08035]

94. 4-methyl-3-hydroxy-hexanoyl-ACP hydro-lyase, EC 4.2.1.0
   4-methyl-3-hydroxy-hexanoyl-ACP → H2O + 4-methyl-trans-hex-2-enoyl-ACP  (cytosol)

95. 4-methyl-trans-hex-2-enoyl-ACP:NAD+ oxidoreductase (A-specific), EC 1.3.1.0
   NADH + H+ + 4-methyl-trans-hex-2-enoyl-ACP → NAD + 4-methyl-hexanoyl-ACP  (cytosol)
   Genes: fabI [SHYC_RS09050]

96. 4-methyl-hexanoyl-ACP:malonyl-[acyl-carrier-protein] C-acyltransferase (decarboxylating), EC 2.3.1.0
   Malonyl-acyl-carrierprotein- + 4-methyl-hexanoyl-ACP → CO2 + ACP + 6-methyl-3-oxo-octanoyl-ACP  (cytosol)
   Genes: fabF [SHYC_RS09155] and SHYC_RS09160

97. 6-methyl-3-oxo-octanoyl-ACP:NADP+ oxidoreductase, EC 1.1.1.0
   NADPH + H+ + 6-methyl-3-oxo-octanoyl-ACP ⇌ NADP + 6-methyl-3-hydroxy-octanoyl-ACP  (cytosol)
   Genes: fabG [SHYC_RS00390] and SHYC_RS01230 and fabG [SHYC_RS08035]

98. 6-methyl-3-hydroxy-octanoyl-ACP hydro-lyase, EC 4.2.1.0
   6-methyl-3-hydroxy-octanoyl-ACP → H2O + 6-methyl-trans-oct-2-enoyl-ACP  (cytosol)

99. 6-methyl-trans-oct-2-enoyl-ACP:NAD+ oxidoreductase (A-specific), EC 1.3.1.0
   NADH + H+ + 6-methyl-trans-oct-2-enoyl-ACP → NAD + 6-methyl-octanoyl-ACP  (cytosol)
   Genes: fabI [SHYC_RS09050]

100. 6-methyl-octanoyl-ACP:malonyl-[acyl-carrier-protein] C-acyltransferase (decarboxylating), EC 2.3.1.0
   Malonyl-acyl-carrierprotein- + 6-methyl-octanoyl-ACP → CO2 + ACP + 8-methyl-3-oxo-decanoyl-ACP  (cytosol)
   Genes: fabF [SHYC_RS09155] and SHYC_RS09160

101. 8-methyl-3-oxo-decanoyl-ACP:NADP+ oxidoreductase, EC 1.1.1.0
   NADPH + H+ + 8-methyl-3-oxo-decanoyl-ACP ⇌ NADP + 8-methyl-3-hydroxy-decanoyl-ACP  (cytosol)
   Genes: fabG [SHYC_RS00390] and SHYC_RS01230 and fabG [SHYC_RS08035]

102. 8-methyl-3-hydroxy-decanoyl-ACP hydro-lyase, EC 4.2.1.0
   8-methyl-3-hydroxy-decanoyl-ACP → H2O + 8-methyl-trans-dec-2-enoyl-ACP  (cytosol)

103. 8-methyl-trans-dec-2-enoyl-ACP:NAD+ oxidoreductase (A-specific), EC 1.3.1.0
   NADH + H+ + 8-methyl-trans-dec-2-enoyl-ACP → NAD + 8-methyl-decanoyl-ACP  (cytosol)
   Genes: fabI [SHYC_RS09050]

104. 8-methyl-decanoyl-ACP:malonyl-[acyl-carrier-protein] C-acyltransferase (decarboxylating), EC 2.3.1.0
   Malonyl-acyl-carrierprotein- + 8-methyl-decanoyl-ACP → CO2 + ACP + 10-methyl-3-oxo-dodecanoyl-ACP  (cytosol)
   Genes: fabF [SHYC_RS09155] and SHYC_RS09160

105. 10-methyl-3-oxo-dodecanoyl-ACP:NADP+ oxidoreductase, EC 1.1.1.0
   NADPH + H+ + 10-methyl-3-oxo-dodecanoyl-ACP ⇌ NADP + 10-methyl-3-hydroxy-dodecanoyl-ACP  (cytosol)
   Genes: fabG [SHYC_RS00390] and SHYC_RS01230 and fabG [SHYC_RS08035]

106. 10-methyl-3-hydroxy-dodecanoyl-ACP hydro-lyase, EC 4.2.1.0
   10-methyl-3-hydroxy-dodecanoyl-ACP → H2O + 10-methyl-trans-dodec-2-enoyl-ACP  (cytosol)

107. 10-methyl-trans-dodec-2-enoyl-ACP:NAD+ oxidoreductase (A-specific), EC 1.3.1.0
   NADH + H+ + 10-methyl-trans-dodec-2-enoyl-ACP → NAD + 10-methyl-dodecanoyl-ACP  (cytosol)
   Genes: fabI [SHYC_RS09050]

108. 10-methyl-dodecanoyl-ACP:malonyl-[acyl-carrier-protein] C-acyltransferase (decarboxylating), EC 2.3.1.0
   Malonyl-acyl-carrierprotein- + 10-methyl-dodecanoyl-ACP → CO2 + ACP + 12-methyl-3-oxo-tetra-decanoyl-ACP  (cytosol)
   Genes: SHYC_RS09160 and fabF [SHYC_RS09155]

109. 12-methyl-3-oxo-tetra-decanoyl-ACP:NADP+ oxidoreductase, EC 1.1.1.0
   NADPH + H+ + 12-methyl-3-oxo-tetra-decanoyl-ACP ⇌ NADP + 12-methyl-3-hydroxy-tetra-decanoyl-ACP  (cytosol)
   Genes: fabG [SHYC_RS00390] and SHYC_RS01230 and fabG [SHYC_RS08035]

110. 12-methyl-3-hydroxy-tetra-decanoyl-ACP hydro-lyase, EC 4.2.1.0
   12-methyl-3-hydroxy-tetra-decanoyl-ACP → H2O + 12-methyl-trans-tetra-dec-2-enoyl-ACP  (cytosol)

111. 12-methyl-trans-tetra-dec-2-enoyl-ACP:NAD+ oxidoreductase (A-specific), EC 1.3.1.0
   NADH + H+ + 12-methyl-trans-tetra-dec-2-enoyl-ACP → NAD + 12-methyl-tetra-decanoyl-ACP  (cytosol)
   Genes: fabI [SHYC_RS09050]

112. 12-methyl-tetra-decanoyl-ACP:malonyl-[acyl-carrier-protein] C-acyltransferase (decarboxylating), EC 2.3.1.0
   Malonyl-acyl-carrierprotein- + 12-methyl-tetra-decanoyl-ACP → CO2 + ACP + 14-methyl-3-oxo-hexa-decanoyl-ACP  (cytosol)
   Genes: fabF [SHYC_RS09155] and SHYC_RS09160

113. 14-methyl-3-oxo-hexa-decanoyl-ACP:NADP+ oxidoreductase, EC 1.1.1.0
   NADPH + H+ + 14-methyl-3-oxo-hexa-decanoyl-ACP ⇌ NADP + 14-methyl-3-hydroxy-hexa-decanoyl-ACP  (cytosol)
   Genes: fabG [SHYC_RS00390] and SHYC_RS01230 and fabG [SHYC_RS08035]

114. 14-methyl-3-hydroxy-hexa-decanoyl-ACP hydro-lyase, EC 4.2.1.0
   14-methyl-3-hydroxy-hexa-decanoyl-ACP → H2O + 14-methyl-trans-hexa-dec-2-enoyl-ACP  (cytosol)

115. 14-methyl-trans-hexa-dec-2-enoyl-ACP:NAD+ oxidoreductase (A-specific), EC 1.3.1.0
   NADH + H+ + 14-methyl-trans-hexa-dec-2-enoyl-ACP → NAD + 14-methyl-hexa-decanoyl-ACP  (cytosol)
   Genes: fabI [SHYC_RS09050]

116. citrate hydroxymutase, EC 4.2.1.3
   Citrate ⇌ Isocitrate  (cytosol)
   Genes: acnA [SHYC_RS07425]

117. DNA replication
   → DNA replication  (cytosol)
   Genes: dnaI [SHYC_RS06005] and SHYC_RS11050 and SHYC_RS06965 and ssb [SHYC_RS11595] and dnaN [SHYC_RS00010] and holA [SHYC_RS06410] and priA [SHYC_RS08140] and smc [SHYC_RS08020] and dnaA [SHYC_RS00005] and parE [SHYC_RS07405] and gyrB [SHYC_RS00030] and dnaX [SHYC_RS11100] and SHYC_RS05925 and topA [SHYC_RS07930] and dnaG [SHYC_RS06530] and pcrA [SHYC_RS04200] and scpB [SHYC_RS06890] and parC [SHYC_RS07400] and SHYC_RS11845 and SHYC_RS06885 and ligA [SHYC_RS04205] and gyrA [SHYC_RS00035]

118. aminopeptidase, EC 3.4.13.18
   H2O + gly-asp-L ⇌ Glycine + L-Aspartate  (cytosol)
   Genes: map [SHYC_RS04285] or SHYC_RS09325 or SHYC_RS06725

119. Gly-Phe aminopeptidase, EC 3.4.11.2
   H2O + Gly-Phe ⇌ Glycine + L-Phenylalanine  (cytosol)
   Genes: map [SHYC_RS04285] or SHYC_RS09325 or SHYC_RS06725

120. aminopeptidase, EC 3.4.13.18
   H2O + L-alanylglycine ⇌ Glycine + L-Alanine  (cytosol)
   Genes: map [SHYC_RS04285] or SHYC_RS09325 or SHYC_RS06725